Flavonoid, isoflavonoid, and polyphenol metabolism in Enterococcus faecium E1636
Subsystem of AGORA2 Enterococcus faecium E1636, a genome-scale metabolic model of Enterococcus faecium E1636, version 2.01. It holds 15 reactions and 16 genes.

1. S-Adenosyl-L-methionine:zymosterol C-methyltransferase (AMZMT)
   S-Adenosyl-L-methionine + zymosterol <=> S-Adenosyl-L-homocysteine + Fecosterol + H+  (cytosol)
   Genes: EFME1636_RS08305 or E6A31_RS05195 [WP_002298126.1]

2. S-Adenosyl-L-methionine: Cycloartenol Methyltransferase (CARTNLMT)
   S-Adenosyl-L-methionine + Cycloartenol <=> 24-Methylenecycloartanol + S-Adenosyl-L-homocysteine + H+  (cytosol)
   Genes: EFME1636_RS08305 or E6A31_RS05195 [WP_002298126.1]

3. S-adenosyl-L-methionine:16-methoxy-2,3-dihydro-3-hydroxytabersonine N-methyltransferase (MDHHTMT)
   16-Methoxy-2,3-dihydro-3-hydroxytabersonine + S-Adenosyl-L-methionine <=> S-Adenosyl-L-homocysteine + Deacetoxyvindoline + H+  (cytosol)
   Genes: EFME1636_RS07055 or WP_002287874.1

4. S-Adenosyl-L-methionine:5,7,4-trihydroxyflavone 4-O-methyltransferase (SMTHFMT)
   S-Adenosyl-L-methionine + Apigenin <=> Acacetin + S-Adenosyl-L-homocysteine + H+  (cytosol)
   Genes: WP_002298451.1 or EFME1636_RS10045

5. hydroxycinnamoyl-CoA:anthocyanidin 3,5-diglucoside 5-O-glucoside-6-O-hydroxycinnamoyltransferase (HCCOAHCLT)
   Caffeoyl-CoA + Pelargonidin 3,5-di-beta-D-glucoside <=> CoA + H+ + Pelargonidin 3-glucoside 5-caffeoylglucoside  (cytosol)
   Genes: EFME1636_RS08725

6. hydroxycinnamoyl-CoA:anthocyanidin 3,5-diglucoside 5-O-glucoside-6-O-hydroxycinnamoyltransferase (HCCOAHCMLT)
   Caffeoyl-CoA + Delphinidin 3,5-diglucoside <=> CoA + Delphinidin 3-glucoside 5-caffoyl-glucoside + H+  (cytosol)
   Genes: EFME1636_RS08725

7. hydroxycinnamoyl-CoA:anthocyanidin 3,5-diglucoside 5-O-glucoside-6-O-hydroxycinnamoyltransferase (HCCOAHCT)
   4-coumaroyl-CoA(4-) + Pelargonidin 3,5-di-beta-D-glucoside <=> Pelargonidin 3-O-beta-D-glucoside 5-O-(6-coumaroyl-beta-D-glucoside) + CoA  (cytosol)
   Genes: EFME1636_RS08725

8. hydroxycinnamoyl-CoA:anthocyanidin 3,5-diglucoside 5-O-glucoside-6-O-hydroxycinnamoyltransferase (HCLCOAHCT)
   4-coumaroyl-CoA(4-) + Delphinidin 3,5-diglucoside <=> Delphinidin 3-O-beta-D-glucoside 5-O-(6-coumaroyl-beta-D-glucoside) + CoA  (cytosol)
   Genes: EFME1636_RS08725

9. hydroxycinnamoyl-CoA:anthocyanidin 3,5-diglucoside 5-O-glucoside-6-O-hydroxycinnamoyltransferase (HCMLCOAHCLT)
   Caffeoyl-CoA + Cyanin <=> Cyanidin 3-glucoside 5-caffeoylglucoside + CoA + H+  (cytosol)
   Genes: EFME1636_RS08725

10. hydroxycinnamoyl-CoA:anthocyanidin 3,5-diglucoside 5-O-glucoside-6-O-hydroxycinnamoyltransferase (HCMLCOAHCT)
   4-coumaroyl-CoA(4-) + Cyanin <=> Cyanidin 3-O-beta-D-glucoside 5-O-(6-coumaroyl-beta-D-glucoside) + CoA  (cytosol)
   Genes: EFME1636_RS08725

11. (R)-mandelate:NAD+ 2-oxidoreductase (MNDLTOR)
   NAD+ + (R)-Mandelate <=> Benzoylformate + H+ + NADH  (cytosol)
   Genes: EFME1636_RS07125 or E6A31_RS02070 [WP_002286873.1]

12. (R)-(+)-Citronellal:NAD+ Oxidoreductase (RCTRNLOR)
   H2O + NAD+ + (R)-(+)-Citronellal <=> Citronellate + 2 H+ + NADH  (cytosol)
   Genes: EFME1636_RS07125 or E6A31_RS02070 [WP_002286873.1]

13. (S)-(-)-Citronellal:NAD+ Oxidoreductase (SCTRNLOR)
   H2O + NAD+ + (S)-3,7-Dimethyloct-6-enal <=> Citronellate + 2 H+ + NADH  (cytosol)
   Genes: E6A31_RS02070 [WP_002286873.1] or EFME1636_RS07125

14. violaxanthin-neoxanthin isomerase (epoxide-opening) (VXNTHNNI)
   Violaxanthin <=> Neoxanthin  (cytosol)
   Genes: E6A31_RS05855 [WP_002289120.1] or EFME1636_RS10890 or E6A31_RS02800 [WP_002296174.1] or E6A31_RS11630 [WP_002294557.1] or WP_002327856.1 or EFME1636_RS17185 or EFME1636_RS12040

15. violaxanthin-neoxanthin isomerase (epoxide-opening) (VXTHNNXI)
   9-cis-Neoxanthin <=> 9-cis-Violaxanthin  (cytosol)
   Genes: EFME1636_RS12040 or EFME1636_RS17185 or WP_002327856.1 or E6A31_RS11630 [WP_002294557.1] or E6A31_RS02800 [WP_002296174.1] or EFME1636_RS10890 or E6A31_RS05855 [WP_002289120.1]

Genes: EFME1636_RS08305, E6A31_RS05195, EFME1636_RS08725, EFME1636_RS07055, WP_002287874.1, EFME1636_RS07125, E6A31_RS02070, WP_002298451.1, EFME1636_RS10045, E6A31_RS05855, EFME1636_RS10890, E6A31_RS02800, E6A31_RS11630, WP_002327856.1, EFME1636_RS17185, EFME1636_RS12040